Selenocompound metabolism - Rahnella aceris ZF458
KEGG pathway race00450
Organism: Rahnella aceris ZF458 (Prokaryotes > Bacteria > Enterobacteria > Rahnella)
Projected from a reference pathway through KEGG orthologs, so not all of it need apply to this organism.
Class: Metabolism > Metabolism of other amino acids

Reactions:
L-Selenocysteine => L-Alanine + Hydrogen selenide. L-Selenocysteine + Reduced acceptor <=> Hydrogen selenide + L-Alanine + Acceptor (R03599, EC 4.4.1.16). Catalysed by cysteine desulfurase / selenocysteine lyase: sufS (JHW33_07945).
L-Seryl-tRNA(Sec) + Selenophosphoric acid => L-Selenocysteinyl-tRNA(Sec). L-Seryl-tRNA(Sec) + Selenophosphoric acid <=> L-Selenocysteinyl-tRNA(Sec) + Orthophosphate (R08219, EC 2.9.1.1). Catalysed by L-seryl-tRNA(Ser) seleniumtransferase: JHW33_14260.
Selenate => Adenylyl selenate. ATP + Selenate <=> Diphosphate + Adenylyl selenate (R04929, EC 2.7.7.4). Catalysed by sulfate adenylyltransferase subunit 1: cysN (JHW33_19985); sulfate adenylyltransferase subunit 2: cysD (JHW33_19980).
L-Selenocysteine => L-Selenocystathionine. O-Phosphorylhomoserine + L-Selenocysteine <=> L-Selenocystathionine + Orthophosphate (R04944, EC 2.5.1.48). Catalysed by cystathionine gamma-synthase: metB (JHW33_15930).
L-Selenocystathionine => Selenohomocysteine. L-Selenocystathionine + H2O <=> Selenohomocysteine + Ammonia + Pyruvate (R04941, EC 4.4.1.13). Catalysed by cysteine-S-conjugate beta-lyase: metC (JHW33_19835); cysteine-S-conjugate beta-lyase: JHW33_02740, JHW33_05895.
Selenohomocysteine => L-Selenomethionine. Selenohomocysteine + 5-Methyltetrahydropteroyltri-L-glutamate <=> L-Selenomethionine + Tetrahydropteroyltri-L-glutamate (R09365, EC 2.1.1.13, 2.1.1.14). Catalysed by 5-methyltetrahydrofolate--homocysteine methyltransferase: metH (JHW33_14885); 5-methyltetrahydropteroyltriglutamate--homocysteine methyltransferase: metE (JHW33_15280), JHW33_23630.
L-Selenomethionine => Methaneselenol. L-Selenomethionine + H2O <=> Methaneselenol + Ammonia + 2-Oxobutanoate (R04770, EC 4.4.1.11). Catalysed by methionine-gamma-lyase: JHW33_17670.
L-Selenomethionine => Selenomethionyl-tRNA(Met). ATP + L-Selenomethionine + tRNA(Met) <=> AMP + Diphosphate + Selenomethionyl-tRNA(Met) (R04773, EC 6.1.1.10). Catalysed by methionyl-tRNA synthetase: metG (JHW33_02925).
L-Selenocysteine => L-Selenocystathionine. O-Succinyl-L-homoserine + L-Selenocysteine <=> L-Selenocystathionine + Succinate (R04946, EC 2.5.1.48). Catalysed by cystathionine gamma-synthase: metB.
Selenite => Hydrogen selenide. Hydrogen selenide + 3 NADP+ + 3 H2O <=> Selenite + 3 NADPH + 5 H+ (R03596, EC 1.8.1.9). Catalysed by thioredoxin reductase (NADPH): trxB (JHW33_01690).
Methylselenic acid => Methaneselenol. 2 NADPH + 2 H+ + Methylselenic acid <=> 2 NADP+ + 2 H2O + Methaneselenol (R09372, EC 1.8.1.9). Catalysed by thioredoxin reductase (NADPH): trxB.
